Pathway: Penicillin and cephalosporin biosynthesis - Streptomyces sp. S6
KEGG pathway stry00311
Organism: Streptomyces sp. S6 (Prokaryotes > Bacteria > Actinomycetota > Streptomyces)
Genes are placed on KEGG's reference pathway by orthology. The organism may not use every step.
Class: Metabolism > Biosynthesis of other secondary metabolites

Reactions:
- Penicillin => 6-Aminopenicillanate. Penicillin + H2O <=> Carboxylate + 6-Aminopenicillanate (R02170, EC 3.5.1.11). Catalysed by penicillin G amidase: EQG64_13490.
- Penicillin => Penicilloic acid. Penicillin + H2O <=> Penicilloic acid (R06363, EC 3.5.2.6). Catalysed by beta-lactamase class A: EQG64_34025, bla (EQG64_34035).
